M_xanthus_model_V4 (BondonMickael/M_xanthus-E_coli-Predation), a genome-scale metabolic model of an organism or community that the file does not name: subsystems with one or two reactions
The model file names no subsystems; reactions are grouped by the subsystem or pathway that their identifiers have in BiGG, VMH, KEGG or MetaCyc, so a group may be only a fragment of its pathway.

1. Isochorismate pyruvate-hydrolase, EC 3.3.2.1
   H2O + Isochorismate => 2,3-Dihydroxy-2,3-dihydrobenzoate + Pyruvate  (cytosol)
   Genes: MXAN_3644 or MXAN_3644
2. 2,3-dihydro-2,3-dihydroxybenzoate:NAD+ oxidoreductase, EC 1.3.1.28
   2,3-Dihydroxy-2,3-dihydrobenzoate + NAD => 2,3-Dihydroxybenzoate + H+ + NADH  (cytosol)
   Genes: MXAN_3647
Subsystem: Biosynthesis of siderophore group nonribosomal peptides

1. FACOAL160(ISO), EC 6.2.1.3
   ATP + CoA + fa6 + H+ <=> AMP + fa6coa + PPi  (cytosol)
   Genes: MXAN_6374 and MXAN_3518 and MXAN_2536 and MXAN_1573 and MXAN_0225 and MXAN_7148 and MXAN_1528 and MXAN_0216 and MXAN_2959
2. acyl-CoA dehydrogenase (hexadecanoyl-CoA)
   H+ + (2E)-Hexadecenoyl-CoA + NADH => NAD + Palmitoyl-CoA  (cytosol)
   Genes: MXAN_3795 and MXAN_5921 and MXAN_3797
Subsystem: Lipids

1. L-allo-threonine dehydrogenase
   NADP + L-Allothreonine <=> L-2-Amino-acetoacetate + H+ + NADPH  (cytosol)
   Genes: MXAN_6869
Subsystem: Threonine and Lysine Metabolism

1. D-arabinose-5-phosphate aldose-ketose-isomerase [c], EC 5.3.1.13
   D-Arabinose5-phosphate <=> D-Ribulose5-phosphate  (cytosol)
   Genes: MXAN_5923
Subsystem: superpathway of (Kdo)2-lipid A biosynthesis

1. diphosphate phosphohydrolase [c], EC 3.6.1.1
   H2O + PPi => H+ + 2 Phosphate  (cytosol)
   Genes: MXAN_0862 and MXAN_2473 and MXAN_5577
Subsystem: (aminomethyl)phosphonate degradation

1. 2-Methyl-3-oxopropanoate:NAD+ oxidoreductase (CoA-propanoylating), EC 1.2.1.27
   3-Oxo-2-methylpropanoate + CoA + NAD <=> CO2 + NADH + Propionyl-CoA  (cytosol)
   Genes: MXAN_0121
Subsystem: Valine, leucine, and isoleucine metabolism

1. L-Serine hydro-lyase (adding homocysteine), EC 4.2.1.22
   Homocysteine + L-Serine <=> Cystathionine + H2O  (cytosol)
   Genes: MXAN_2041 and MXAN_4171
2. L-methionine:thioredoxin-disulfide S-oxidoreductase [L-methionine (R)-S-oxide-forming] [c], EC 1.8.4.14
   H2O + L-Methionine + trdox <=> L-Methionine (R)-S-oxide + trdrd  (cytosol)
   Genes: MXAN_3336
Subsystem: Methionine Metabolism

1. copper transport out via proton antiport
   Cu2+ [cytosol] + H+ [extracellular space] => Cu2+ [extracellular space] + H+ [cytosol]
   Genes: MXAN_0988
Subsystem: Transport, Outer Membrane

1. H2Ot5
   H2O [extracellular space] <=> H2O [cytosol]
   Genes: MXAN_5956 and MXAN_5069
Subsystem: Transport, Nuclear

1. dihydroorotic acid (menaquinone-8), EC 1.3.3.1
   S-Dihydroorotate + Menaquinone 8 => Menaquinol 8 + Orotate  (cytosol)
   Genes: MXAN_3028
2. guanylate kinase (GMP:dATP)
   dATP + GMP + H+ <=> dADP + GDP  (cytosol)
   Genes: MXAN_4705
Subsystem: Purine and Pyrimidine Biosynthesis

1. lauroyl-CoA hydrolase [c], EC 3.1.2.2
   Lauroyl-CoA + H2O <=> CoA + ddca + H+  (cytosol)
   Genes: MXAN_3828
Subsystem: sporopollenin precursors biosynthesis

1. ATP:L-selenomethione S-adenosyltransferase [c], EC 2.5.1.6
   ATP + H2O + Selenomethionine => Phosphate + PPi + Se-Adenosylselenomethionine  (cytosol)
   Genes: MXAN_6517
Subsystem: Selenoamino acid metabolism

1. UDP-N-acetyl-D-mannosamine:N-acetyl-beta-D-glucosaminyldiphosphoundecaprenol beta-1,4-N-acetylmannosaminyltransferase [c], EC 2.4.1.187
   UDP-N-acetyl-D-mannosamine + Undecaprenyl diphospho N-acetyl-glucosamine <=> N-Acetyl-beta-D-mannosaminyl-1,4-N-acetyl-D- glucosaminyldiphosphoundecaprenol + H+ + UDP  (cytosol)
   Genes: MXAN_7451
Subsystem: poly(ribitol phosphate) wall teichoic acid biosynthesis I (B. subtilis)

1. (5-Glutamyl)-peptide:amino-acid 5-glutamyltransferase, EC 2.3.2.2
   L-3-Cyanoalanine + L-Glutamate <=> gamma-Glutamyl-beta-cyanoalanine + H2O  (cytosol)
   Genes: MXAN_1383
Subsystem: Cyanoamino acid metabolism

1. Estrone 3-sulfate sulfohydrolase, EC 3.1.6.1, 3.1.6.2
   Estrone 3-sulfate + H2O <=> Estrone + H+ + Sulfate  (cytosol)
   Genes: MXAN_1185 and MXAN_6507 and MXAN_4521 and MXAN_3428
Subsystem: Steroid hormone biosynthesis

1. L-Aspartate-4-semialdehyde hydro-lyase (adding pyruvate and cyclizing) [c], EC 4.2.1.52
   L-Aspartate4-semialdehyde + Pyruvate => Dihydrodipicolinate + 2 H2O + H+  (cytosol)
   Genes: MXAN_5928
Subsystem: L-lysine biosynthesis I

1. trans-hexaprenyltranstransferase, EC 2.5.1.-, 2.5.1.30
   all-trans-Hexaprenyl diphosphate + Isopentenyldiphosphate => H+ + all-trans-Heptaprenyl diphosphate + PPi  (cytosol)
   Genes: MXAN_3678
Subsystem: Teichoic acid biosynthesis

1. acyl-CoA:sn-glycerol-3-phosphate 1-O-acyltransferase [c], EC 2.3.1.15
   Glycerol-3-phosphate + strcoa <=> 1-octadecanoyl-sn-glycerol 3-phosphate + CoA  (cytosol)
   Genes: MXAN_3288
Subsystem: superpathway of phospholipid biosynthesis I (bacteria)

1. Sedoheptulose 1,7-bisphosphate D-glyceraldehyde-3-phosphate-lyase, EC 4.1.2.13, 4.1.2.-
   Sedoheptulose 1,7-bisphosphate <=> Glycerone-phosphate + D-Erythrose4-phosphate  (cytosol)
   Genes: MXAN_3743
2. D-Fructose 6-phosphate:D-glyceraldehyde-3-phosphate glycolaldehyde transferase [c], EC 2.2.1.1
   D-fructose-6-phosphate + Glyceraldehyde3-phosphate <=> D-Erythrose4-phosphate + D-Xylulose5-phosphate  (cytosol)
   Genes: MXAN_7358
Subsystem: Carbon fixation in photosynthetic organisms

1. Undecaprenyl-diphospho-N-acetylmuramoyl-(N-acetylglucosamine)-, EC 6.3.1.2
   ATP + NH3 + Undecaprenyl-diphospho-N-acetylmuramoyl-(N-acetylglucosamine)-L-alanyl-D-glutamyl-L-lysyl-D-alanyl-D-alanine => ADP + H+ + Phosphate + Undecaprenyl-diphospho-N-acetylmuramoyl-(N-acetylglucosamine)-L-alanyl-D-glutaminyl-L-lysyl-D-alanyl-D-alanine  (cytosol)
   Genes: MXAN_0912
Subsystem: Peptidoglycan Metabolism

1. murein D,D-carboxypeptidase (murein5p4p) (periplasm), EC 3.4.16.4
   H2O + two linked disacharide pentapeptide and tetrapeptide murein units (uncrosslinked, middle of chain) <=> D-Alanine + two linked disacharide tetrapeptide murein units (uncrosslinked, middle of chain)  (cytosol)
   Genes: MXAN_1070 and MXAN_3130
2. murein D,D-carboxypeptidase (murein5px4p) (periplasm), EC 3.4.16.4
   H2O + two disacharide linked murein units, pentapeptide crosslinked tetrapeptide (A2pm->D-ala) (middle of chain) <=> D-Alanine + two disacharide linked murein units, tetrapeptide corsslinked tetrapeptide (A2pm->D-ala) (middle of chain)  (cytosol)
   Genes: MXAN_1070 and MXAN_3130
Subsystem: Murein Biosynthesis

1. Superoxide:superoxide oxidoreductase, EC 1.15.1.1
   H2O2 + O2 => 2 H+ + 2 O2-  (cytosol)
   Genes: MXAN_4826 or MXAN_5862 or MXAN_5862
Subsystem: superoxide radicals degradation

1. Choline sulfate sulfohydrolase, EC 3.1.6.6
   Choline sulfate + H2O => Choline + H+ + Sulfate  (cytosol)
   Genes: MXAN_2731
Subsystem: choline-O-sulfate degradation

1. Butanoyl-CoA:acetate CoA-transferase, EC 2.8.3.8
   Acetate + Butyryl-CoA <=> Acetyl-CoA + Butyrate  (cytosol)
   Genes: MXAN_3790
2. Acetoacetate:CoA ligase (AMP-forming), EC 6.2.1.16
   Acetoacetate + ATP + CoA <=> Acetoacetyl-CoA + AMP + PPi  (cytosol)
   Genes: MXAN_6374 and MXAN_3518 and MXAN_2536 and MXAN_1573 and MXAN_0225 and MXAN_7148 and MXAN_1528 and MXAN_0216 and MXAN_2959
Subsystem: Butanoate metabolism

1. fumarate reductase, EC 1.3.99.1
   Fumarate + Menaquinol 8 <=> Menaquinone 8 + Succinate  (cytosol)
   Genes: (MXAN_1072 and MXAN_5224 and MXAN_5222 and MXAN_3539 and MXAN_3540) or MXAN_5224
2. fumarate reductase, EC 1.3.99.1
   2-Demethylmenaquinol 8 + Fumarate <=> 2-Demethylmenaquinone 8 + Succinate  (cytosol)
   Genes: (MXAN_1072 and MXAN_5224 and MXAN_5222 and MXAN_3539 and MXAN_3540) or MXAN_5224
Subsystem: Citric Acid Cycle

1. polyphosphate kinase, EC 2.7.4.1
   ATP + Phosphate <=> ADP + PPi  (cytosol)
   Genes: MXAN_0056
2. polyphosphate kinase [c], EC 2.7.4.1
   ATP + H+ + PPi <=> ADP + Triphosphate  (cytosol)
   Genes: MXAN_0056
Subsystem: Respiration

1. NADH dehydrogenase (ubiquinone-8 & 3.5 protons), EC 1.6.5.3
   4.5 H+ [cytosol] + NADH [cytosol] + Ubiquinone-8 [cytosol] => 3.5 H+ [extracellular space] + NAD [cytosol] + Ubiquinol-8 [cytosol]
   Genes: MXAN_2730 and MXAN_1082 and MXAN_1081 and MXAN_1084 and MXAN_1080 and MXAN_2733 and MXAN_2726 and MXAN_1085 and MXAN_2727 and MXAN_2734 and MXAN_1083 and MXAN_2729 and MXAN_2728 and MXAN_1086
Subsystem: Oxidoreduction of electron transfer metabolites

1. Farnesyl diphosphate:Isopentenyl diphosphate farnesyl cistransferase [c], EC 2.5.1.-
   Farnesyldiphosphate + Isopentenyldiphosphate => H+ + PPi + trans,trans,cis-Geranylgeranyl diphosphate  (cytosol)
   Genes: MXAN_2555
Subsystem: rubber biosynthesis

1. heptosyltransferase II (LPS core synthesis), EC 2.-.-.-
   ADP-L-glycero-D-manno-heptose + heptosyl-kdo2-lipidA <=> ADP + H+ + heptosyl-heptosyl-kdo2-lipidA  (cytosol)
   Genes: MXAN_4707 or MXAN_4707
Subsystem: Lipid A-core biosynthesis (E. coli K-12)

1. Phosphoenolpyruvate:glycerone phosphotransferase, EC 2.7.1.121
   Glycerone + Phosphoenolpyruvate <=> Glycerone-phosphate + Pyruvate  (cytosol)
   Genes: MXAN_6531
Subsystem: glycerol degradation V

1. S-(hydroxymethyl)glutathione:NADP+ oxidoreductase, EC 1.1.1.284
   S-(Hydroxymethyl)glutathione + NADP <=> S-Formylglutathione + H+ + NADPH  (cytosol)
   Genes: MXAN_7094
Subsystem: formaldehyde oxidation II (glutathione-dependent)

1. rxn11040, EC 1.1.1.44, 1.1.1.343
   6-Phospho-D-gluconate + NAD => CO2 + NADH + D-Ribulose5-phosphate  (cytosol)
   Genes: MXAN_0951
Subsystem: heterolactic fermentation

1. 3-hydroxy-3-(4-methylpent-3-en-1-yl)glutaryl-CoA acetate-lyase (7-methyl-3-oxooct-6-enoyl-CoA-forming) [c], EC 4.1.3.26, 4.1.3.4
   3-Hydroxy-3-(4-methylpent-3-en-1-yl)glutaryl-CoA <=> 7-Methyl-3-oxo-6-octenoyl-CoA + Acetate  (cytosol)
   Genes: MXAN_3753
2. Geranoyl-CoA:carbon-dioxide ligase (ADP-forming), EC 6.4.1.5
   Geranoyl-CoA + ATP + H2CO3 => Isohexenyl-glutaconyl-CoA + ADP + H+ + Phosphate  (cytosol)
   Genes: MXAN_0615
Subsystem: Geraniol degradation

1. S-adenosyl-L-methionine:uroporphyrinogen-III C-methyltransferase, EC 2.1.1.107
   S-Adenosyl-L-methionine + UroporphyrinogenIII <=> Precorrin 1 + S-Adenosyl-homocysteine + H+  (cytosol)
   Genes: MXAN_2338
2. S-adenosyl-L-methionine:precorrin-1 C-methyltransferase, EC 2.1.1.107
   Precorrin 1 + S-Adenosyl-L-methionine <=> S-Adenosyl-homocysteine + Precorrin 2  (cytosol)
   Genes: MXAN_2338
Subsystem: adenosylcobalamin biosynthesis II (aerobic)

1. alanine racemase [c], EC 5.1.1.1
   L-Alanine <=> D-Alanine  (cytosol)
   Genes: MXAN_7160
2. D-AlanineD-Alanine ligase (ADP-forming), EC 6.3.2.4
   2 D-Alanine + ATP <=> ADP + Ala-Ala + H+ + Phosphate  (cytosol)
   Genes: MXAN_5601 and MXAN_5741
Subsystem: D-Alanine metabolism

1. D-lactate dehydrogenase, EC 1.1.-.-, 1.1.5.-, 1.1.2.4
   D-Lactate + Ubiquinone-8 => Pyruvate + Ubiquinol-8  (cytosol)
   Genes: MXAN_7165
Subsystem: superpathway of methylglyoxal degradation

1. Inorganic phosphate transporter [c], EC 2.A.20.-.-
   H+ [cytosol] + Phosphate [cytosol] => H+ [extracellular space] + Phosphate [extracellular space]
   Genes: MXAN_2280
2. GLUt2
   L-Glutamate [extracellular space] + H+ [extracellular space] <=> L-Glutamate [cytosol] + H+ [cytosol]
   Genes: MXAN_2403
Subsystem: Transport, Mitochondrial

1. dihydronicotinamide adenine dinucleotide-coenzyme Q reductase [c], EC 1.6.5.9, 1.6.5.2, 1.6.5.3
   H+ + NADH + Ubiquinone-8 => NAD + Ubiquinol-8  (cytosol)
   Genes: (MXAN_1442 and MXAN_0385) or MXAN_4429 or MXAN_0845 or MXAN_3170
2. fumarate reductase complex (i.e. FRD, involved in anaerobic respiration, repressed in aerobic respiration) [c], EC 1.3.99.1, 1.3.5.1
   Ubiquinone-8 + Succinate <=> Fumarate + Ubiquinol-8  (cytosol)
   Genes: (MXAN_5225 and MXAN_1072 and MXAN_5224 and MXAN_5222 and MXAN_3539 and MXAN_3540) or (MXAN_5222 and MXAN_5224)
Subsystem: aerobic respiration I (cytochrome c)

1. D-Ala-D-Ala dipeptidase, EC 3.4.17.14, 3.4.13.22
   Ala-Ala + H2O <=> 2 D-Alanine  (cytosol)
   Genes: MXAN_6416
Subsystem: vancomycin resistance I

1. Stearoyl-CoA hydrolase [c], EC 3.1.2.2
   H2O + strcoa <=> CoA + H+ + ocdca  (cytosol)
   Genes: MXAN_3828
Subsystem: Biosynthesis of unsaturated fatty acids

1. geranylgeranyl-diphosphate:isopentenyl-diphosphate transtransferase [c], EC 2.5.1.81
   Geranylgeranyl diphosphate + Isopentenyldiphosphate => H+ + pendp + PPi  (cytosol)
   Genes: MXAN_3678
Subsystem: ophiobolin F biosynthesis

1. UDP-N-acetyl-D-glucosamine:undecaprenyl-phosphate N-acetyl-D-glucosamine phosphotransferase [c], EC 2.7.8.33
   UDP-N-acetylglucosamine + Undecaprenylphosphate <=> UMP + Undecaprenyl diphospho N-acetyl-glucosamine  (cytosol)
   Genes: MXAN_2319 or MXAN_1043
Subsystem: enterobacterial common antigen biosynthesis

1. trans-2-hexenoyl-CoA  reductase (NAD+) [c], EC 1.3.1.44
   H+ + (2E)-Hexenoyl-CoA + NADH => Hexanoyl-CoA + NAD  (cytosol)
   Genes: MXAN_3795 and MXAN_5921 and MXAN_3797
Subsystem: pyruvate fermentation to hexanol (engineered)

1. acyl-coenzyme A ligase [c], EC 6.2.1.3
   ATP + CoA + ocdca => AMP + PPi + strcoa  (cytosol)
   Genes: MXAN_6374 and MXAN_3518 and MXAN_2536 and MXAN_1573 and MXAN_0225 and MXAN_7148 and MXAN_1528 and MXAN_0216 and MXAN_2959
2. acyl-coenzyme A ligase [c], EC 6.2.1.3
   ATP + CoA + Myristic acid => AMP + PPi + Myristoyl-CoA  (cytosol)
   Genes: MXAN_6374 and MXAN_3518 and MXAN_2536 and MXAN_1573 and MXAN_0225 and MXAN_7148 and MXAN_1528 and MXAN_0216 and MXAN_2959
Subsystem: long-chain fatty acid activation

1. O-Succinyl-L-homoserine succinate-lyase (adding cysteine), EC 2.5.1.48
   Cystathionine + H+ + Succinate <=> L-Cysteine + O-Succinyl-L-homoserine  (cytosol)
   Genes: MXAN_0970
Subsystem: Methionine and cysteine metabolism

1. Succinate:(acceptor) oxidoreductase, EC 1.3.99.1
   FAD + H+ + Succinate <=> FADH2 + Fumarate  (cytosol)
   Genes: (MXAN_1072 and MXAN_5224 and MXAN_5222 and MXAN_3539 and MXAN_3540) or MXAN_5224
Subsystem: Carbon fixation pathways in prokaryotes

1. (R,R)-tartrate carboxy-lyase (D-glycerate-forming) [c], EC 4.1.1.73
   H+ + Tartrate <=> CO2 + Glycerate  (cytosol)
   Genes: MXAN_0925
Subsystem: Carbohydrates and related molecules

1. UDPglucose:D-glucose-6-phosphate 1-alpha-D-glucosyltransferase, EC 2.4.1.15
   D-glucose-6-phosphate + UDP-glucose <=> H+ + Trehalose 6-phosphate + UDP  (cytosol)
   Genes: MXAN_1192
Subsystem: trehalose biosynthesis I

1. adenylate kinase (Inorganic triphosphate)
   AMP + Triphosphate <=> ADP + H+ + PPi  (cytosol)
   Genes: MXAN_3320
Subsystem: Nucleotide Metabolism

1. arsenite transporter via uniport
   Arsenite [cytosol] <=> Arsenite [extracellular space]
   Genes: MXAN_3834
Subsystem: arsenic detoxification (mammals)

1. 4-Nitrophenyl phosphate phosphohydrolase, EC 3.1.3.2, 3.1.3.1, 3.1.3.41
   4-Nitrophenyl phosphate + H2O => PNP + Phosphate  (cytosol)
   Genes: MXAN_4457 and MXAN_1389
Subsystem: Aminobenzoate degradation

1. (S)-dihydroorotate:quinone oxidoreductase [c], EC 1.3.3.1, 1.3.5.2
   S-Dihydroorotate + Ubiquinone-8 => Orotate + Ubiquinol-8  (cytosol)
   Genes: MXAN_3028
Subsystem: superpathway of histidine, purine, and pyrimidine biosynthesis

1. acyl-[acyl-carrier-protein] synthetase  (n-C10:0), EC 6.2.1.20
   ACP + ATP + Decanoate <=> AMP + Decanoyl-ACP + PPi  (cytosol)
   Genes: MXAN_3949 and MXAN_3894 and MXAN_6392 and MXAN_4769 and MXAN_6637
Subsystem: 9-decynoate biosynthesis

1. hydrogen peroxide reductase (thioredoxin), EC 1.11.1.-
   H2O2 + trdrd => 2 H2O + trdox  (cytosol)
   Genes: MXAN_6624
Subsystem: Cofactor and Prosthetic Group Metabolism

1. L-alanyl-gamma-glutamate epimerase, EC 5.1.1.-, 5.1.1.20
   L-alanine-D-glutamate <=> L-alanine-L-glutamate  (cytosol)
   Genes: MXAN_0313
Subsystem: muropeptide degradation

1. ATP:Sedoheptulose 7-phosphate 1-phosphotransferase, EC 2.7.1.11
   ATP + Sedoheptulose7-phosphate => ADP + H+ + Sedoheptulose 1,7-bisphosphate  (cytosol)
   Genes: MXAN_4016 and MXAN_2372
Subsystem: sedoheptulose bisphosphate bypass

1. S-adenosyl-L-methionine:(E)-prop-1-ene-1,2,3-tricarboxylate 2'-O-methyltransferase [c], EC 2.1.1.144
   trans-Aconitate + S-Adenosyl-L-methionine <=> (E)-3-(Methoxycarbonyl)pent-2-enedioate + S-Adenosyl-homocysteine  (cytosol)
   Genes: MXAN_6659
Subsystem: Alternate Carbon

1. D-glucose-6-phosphate:NADP+ 1-oxidoreductase [c], EC 1.1.1.363, 1.1.1.49
   D-glucose-6-phosphate + NADP => 6-phospho-D-glucono-1-5-lactone + H+ + NADPH  (cytosol)
   Genes: MXAN_0953
Subsystem: pentose phosphate pathway (oxidative branch) I

1. fatty-acid--CoA ligase (octadecenoate)
   ATP + CoA + H+ + octadecenoate => AMP + Octadecenoyl-CoA + PPi  (cytosol)
   Genes: MXAN_6374 and MXAN_3518 and MXAN_2536 and MXAN_1573 and MXAN_0225 and MXAN_7148 and MXAN_1528 and MXAN_0216 and MXAN_2959
Subsystem: Fatty acid activation

1. L-2-amino-3-oxobutanoate decarboxylation (spontaneous)
   L-2-Amino-acetoacetate + H+ => Aminoacetone + CO2  (cytosol)
   Genes: MXAN_6869
Subsystem: aminopropanol phosphate biosynthesis II

1. Nucleoside triphosphate pyrophosphorylase (dttp), EC 3.6.1.-
   TTP + H2O <=> dTMP + 2 H+ + PPi  (cytosol)
   Genes: MXAN_4741
2. ATP aminohydrolase, EC 3.5.4.18
   ATP + H2O + 2 H+ => ITP + NH3  (cytosol)
Subsystem: Nucleotide Salvage Pathway

1. Ferrocytochrome-c:hydrogen-peroxide oxidoreductase, EC 1.11.1.5
   2 Cytochrome c2+ + H2O2 + 2 H+ <=> 2 Cytochrome c3+ + 2 H2O  (cytosol)
   Genes: MXAN_5801 and MXAN_5562
Subsystem: ROS Detoxification

1. Palmitoyl-CoA:L-serine C-palmitoyltransferase (decarboxylating), EC 2.3.1.50
   H+ + Palmitoyl-CoA + L-Serine <=> 3-Dehydrosphinganine + CO2 + CoA  (cytosol)
   Genes: MXAN_3748
Subsystem: Sphingolipid metabolism

1. thiazole synthase, EC 2.8.1.10
   Thiocarboxyadenylated-ThiS-Proteins + 1-deoxy-D-xylulose5-phosphate + Iminoglycine => 2-[(2R,5Z)-2-Carboxy-4-methylthiazol-5(2H)-ylidene]ethyl phosphate + Thi-S + 2 H2O + H+  (cytosol)
   Genes: MXAN_3268 or MXAN_3268
2. ATP:[ThiS] adenylyltransferase, EC 2.7.7.73
   Thi-S + ATP + H+ => Adenylated-ThiS-Proteins + PPi  (cytosol)
   Genes: MXAN_1499
Subsystem: thiazole biosynthesis II (aerobic bacteria)

1. molybdenum cofactor cytidylyltransferase [c], EC 2.7.7.76
   Molybdoenzyme molybdenum cofactor + CTP + H+ <=> Mast cell degranulating peptide + PPi  (cytosol)
   Genes: MXAN_6110
Subsystem: cytidylyl molybdenum cofactor biosynthesis

1. pyruvate:NAD+ 2-oxidoreductase (CoA-acetylating), EC 2.3.1.12, 1.2.4.1, 1.2.1.-, 1.8.1.4
   CoA + NAD + Pyruvate <=> Acetyl-CoA + CO2 + NADH  (cytosol)
   Genes: MXAN_4219 and MXAN_2668 and MXAN_2667 and MXAN_1924 and MXAN_2666
Subsystem: pyruvate fermentation to acetate and lactate I

1. S-methyl-5'-thioadenosine amidohydrolase [c], EC 3.5.4.31
   5-Methylthioadenosine + H2O + H+ <=> 5'-S-Methyl-5'-thioinosine + NH3  (cytosol)
   Genes: MXAN_5705 or MXAN_5705
Subsystem: S-methyl-5'-thioadenosine degradation III

1. F(1)-ATPase [c], EC 3.6.3.14, 7.1.2.2
   ADP [cytosol] + 4 H+ [extracellular space] + Phosphate [cytosol] <=> ATP [cytosol] + H2O [cytosol] + 3 H+ [cytosol]
   Genes: MXAN_0403 and MXAN_0402 and MXAN_7028 and MXAN_0401 and MXAN_7026 and MXAN_6925 and MXAN_0404 and MXAN_6921 and MXAN_6923
Subsystem: ATP biosynthesis

1. thiamin phosphate synthase, EC 2.5.1.3
   2-[(2R,5Z)-2-Carboxy-4-methylthiazol-5(2H)-ylidene]ethyl phosphate + 4-Amino-2-methyl-5-diphosphomethylpyrimidine + H+ => CO2 + PPi + Thiamine phosphate  (cytosol)
   Genes: MXAN_5087
Subsystem: thiamine diphosphate biosynthesis I (E. coli)

1. [c]
   Molybdoenzyme molybdenum cofactor + Molybdopterin + H+ <=> bis(molybdenum cofactor) + H2O  (cytosol)
   Genes: MXAN_7412
2. [c], EC 2.7.7.77
   bis(molybdenum cofactor) + 2 GTP <=> Mo(Dtpp-mGDP)2 + 2 PPi  (cytosol)
   Genes: MXAN_7412
Subsystem: bis(guanylyl molybdenum cofactor) biosynthesis

1. L-lysine:8-amino-7-oxononanoate aminotransferase, EC 2.6.1.105
   8-Amino-7-oxononanoate + L-Lysine <=> Allysine + 7-8-Diaminononanoate  (cytosol)
   Genes: MXAN_0318
Subsystem: biotin biosynthesis II

1. MobA [c], EC 2.7.7.77
   Molybdoenzyme molybdenum cofactor + GTP <=> MGD + PPi  (cytosol)
   Genes: MXAN_7412
Subsystem: guanylyl molybdenum cofactor biosynthesis

1. adenylyl-sulfate reductase (thioredoxin) [c], EC 1.8.4.10
   Red-Thioredoxin + APS + H+ => Ox-Thioredoxin + AMP + Sulfite  (cytosol)
   Genes: MXAN_2340
Subsystem: assimilatory sulfate reduction III

1. octanoyl:GcvH transferase, EC 2.3.1.181
   Gcv-H + Octanoyl-ACP <=> ACP + Octanoylated-Gcv-H + H+  (cytosol)
   Genes: MXAN_4215
Subsystem: lipoate biosynthesis and incorporation III (Bacillus)

1. RXN-3443, EC 1.2.1.3
   Glyceraldehyde3-phosphate + H2O + NAD => 3-Phosphoglycerate + 2 H+ + NADH  (cytosol)
   Genes: MXAN_0625 and MXAN_6986 and MXAN_2841 and MXAN_7391 and MXAN_5040 and MXAN_0626 and MXAN_2844
Subsystem: Entner-Doudoroff pathway III (semi-phosphorylative)

1. NADPH-thioredoxin reductase [c], EC 1.8.1.9
   Red-Thioredoxin + H+ + NADP => Ox-Thioredoxin + NADPH  (cytosol)
   Genes: MXAN_0444 and MXAN_7357 and MXAN_1954
Subsystem: thioredoxin pathway

1. maltodextrin phosphorylase [c], EC 2.4.1.1
   Maltotetraose + Phosphate <=> Glucose-1-phosphate + Amylotriose  (cytosol)
   Genes: MXAN_5831
Subsystem: glycogen degradation I

1. O2 transport via diffusion
   O2 [extracellular space] => O2 [cytosol]
Subsystem: Transport, Endoplasmic Reticular

1. Glycine oxidase
   Glyoxalate + NH3 => H2O + Iminoglycine  (cytosol)
Subsystem: Cofactor biosynthesis: Thiamine (B1)

1. Fe2+:NAD+ oxidoreductase, EC 1.16.1.7
   2 fe3 + NADH => 2 Fe2+ + H+ + NAD  (cytosol)
Subsystem: iron reduction and absorption

1. 4-hydroxybenzaldehyde:NAD+ oxidoreductase, EC 1.2.1.64, 1.2.1.28
   p-Hydroxybenzaldehyde + H2O + NAD => 4-Hydroxybenzoate + 2 H+ + NADH  (cytosol)
Subsystem: Toluene degradation

1. 4-hydroxy-benzyl-alcohol dehydrogenase
   4-Hydroxy-benzylalcohol + NAD => p-Hydroxybenzaldehyde + H+ + NADH  (cytosol)
Subsystem: Cofactor and Prosthetic Group Biosynthesis, Thiamine Metabolism

1. [3-methyl-2-oxobutanoate:NAD+ oxidoreductase (CoA-mehtylpropanoylating)], EC 1.2.1.25
   NAD + CoA + 3-Methyl-2-oxobutanoate <=> NADH + CO2 + Isobutyryl-CoA  (cytosol)
   Genes: MXAN_4219 and MXAN_4564 and MAXN_4565
Subsystem: L-valine degradation I

1. Hexadecanoate transport via facilitated irreversible diffusion (extracellular to periplasm)
   Palmitate [extracellular space] <=> Palmitate [cytosol]
   Genes: MXAN_7040
Subsystem: Transport, Peroxisomal